One subsystem of ecModel (SysBioChalmers/EnzymeConstrained_humanModels), a genome-scale metabolic model of Homo sapiens: 968 reactions and 57 genes (part 6 of 7).

719. RE3110R (arm)
   (6Z,9Z,12Z,15Z)-octadecatetraenoyl-CoA + H+ + malonyl-CoA → pmet_RE3110R  (endoplasmic reticulum)
   Genes: ELOVL5 or ELOVL1 or ELOVL6

720. RE3110R (No1)
   0.00010288 prot_Q9NYP7 [extracellular] + pmet_RE3110R [endoplasmic reticulum] → CO2 [endoplasmic reticulum] + CoA [endoplasmic reticulum] + 3-keto-eicosa-8,11,14,17-all-cis-tetraenoyl-CoA [endoplasmic reticulum]
   Genes: ELOVL5

721. RE3112R (No1)
   H+ [endoplasmic reticulum] + NADPH [endoplasmic reticulum] + 3-keto-eicosa-8,11,14,17-all-cis-tetraenoyl-CoA [endoplasmic reticulum] + 3.8052e-06 prot_Q9BW60 [extracellular] → NADP+ [endoplasmic reticulum] + 3(S)-hydroxy-all-cis-8,11,14,17-eicosatetraenoyl-CoA [endoplasmic reticulum]
   Genes: ELOVL1

722. RE3113R (No1)
   3(S)-hydroxy-all-cis-8,11,14,17-eicosatetraenoyl-CoA [endoplasmic reticulum] + 1.4172e-07 prot_Q9BW60 [extracellular] → H2O [endoplasmic reticulum] + eicosa-(2E,8Z,11Z,14Z,17Z)-pentaenoyl-CoA [endoplasmic reticulum]
   Genes: ELOVL1

723. RE3106R (No1)
   H+ [endoplasmic reticulum] + NADPH [endoplasmic reticulum] + eicosa-(2E,8Z,11Z,14Z,17Z)-pentaenoyl-CoA [endoplasmic reticulum] + 3.8052e-06 prot_Q9BW60 [extracellular] → (8Z,11Z,14Z,17Z)-eicosatetraenoyl-CoA [endoplasmic reticulum] + NADP+ [endoplasmic reticulum]
   Genes: ELOVL1

724. RE3170R (arm)
   (8Z,11Z,14Z,17Z)-eicosatetraenoyl-CoA + H+ + malonyl-CoA → pmet_RE3170R  (endoplasmic reticulum)
   Genes: ELOVL5 or ELOVL1 or ELOVL6

725. RE3170R (No1)
   0.00010288 prot_Q9NYP7 [extracellular] + pmet_RE3170R [endoplasmic reticulum] → CO2 [endoplasmic reticulum] + CoA [endoplasmic reticulum] + 3-oxo-docosa-10,13,16,19-all-cis-tetraenoyl-CoA [endoplasmic reticulum]
   Genes: ELOVL5

726. RE3171R (No1)
   H+ [endoplasmic reticulum] + NADPH [endoplasmic reticulum] + 3-oxo-docosa-10,13,16,19-all-cis-tetraenoyl-CoA [endoplasmic reticulum] + 3.8052e-06 prot_Q9BW60 [extracellular] → NADP+ [endoplasmic reticulum] + 3(S)-hydroxy-docosa-10,13,16,19-all-cis-tetraenoyl-CoA [endoplasmic reticulum]
   Genes: ELOVL1

727. RE3172R (No1)
   3(S)-hydroxy-docosa-10,13,16,19-all-cis-tetraenoyl-CoA [endoplasmic reticulum] + 1.4172e-07 prot_Q9BW60 [extracellular] → H2O [endoplasmic reticulum] + trans,cis,cis,cis,cis-2,10,13,16,19-docosapentaenoyl-CoA [endoplasmic reticulum]
   Genes: ELOVL1

728. RE3169R (No1)
   H+ [endoplasmic reticulum] + NADPH [endoplasmic reticulum] + trans,cis,cis,cis,cis-2,10,13,16,19-docosapentaenoyl-CoA [endoplasmic reticulum] + 3.8052e-06 prot_Q9BW60 [extracellular] → 10,13,16,19-docosatetraenoyl-CoA [endoplasmic reticulum] + NADP+ [endoplasmic reticulum]
   Genes: ELOVL1

729. RE3174R (arm)
   10,13,16,19-docosatetraenoyl-CoA + H+ + malonyl-CoA → pmet_RE3174R  (endoplasmic reticulum)
   Genes: ELOVL5 or ELOVL1 or ELOVL6

730. RE3174R (No1)
   0.00010288 prot_Q9NYP7 [extracellular] + pmet_RE3174R [endoplasmic reticulum] → CO2 [endoplasmic reticulum] + CoA [endoplasmic reticulum] + 3-oxo-tetracosa-12,15,18,21-all-cis-tetraenoyl-CoA [endoplasmic reticulum]
   Genes: ELOVL5

731. RE3175R (No1)
   H+ [endoplasmic reticulum] + NADPH [endoplasmic reticulum] + 3-oxo-tetracosa-12,15,18,21-all-cis-tetraenoyl-CoA [endoplasmic reticulum] + 3.8052e-06 prot_Q9BW60 [extracellular] → NADP+ [endoplasmic reticulum] + 3(S)-hydroxy-tetracosa-12,15,18,21-all-cis-tetraenoyl-CoA [endoplasmic reticulum]
   Genes: ELOVL1

732. RE3176R (No1)
   3(S)-hydroxy-tetracosa-12,15,18,21-all-cis-tetraenoyl-CoA [endoplasmic reticulum] + 1.4172e-07 prot_Q9BW60 [extracellular] → H2O [endoplasmic reticulum] + trans,cis,cis,cis,cis-2,12,15,18,21-tetracosapentaenoyl-CoA [endoplasmic reticulum]
   Genes: ELOVL1

733. RE3173R (No1)
   H+ [endoplasmic reticulum] + NADPH [endoplasmic reticulum] + trans,cis,cis,cis,cis-2,12,15,18,21-tetracosapentaenoyl-CoA [endoplasmic reticulum] + 3.8052e-06 prot_Q9BW60 [extracellular] → 12,15,18,21-tetracosatetraenoyl-CoA [endoplasmic reticulum] + NADP+ [endoplasmic reticulum]
   Genes: ELOVL1

734. RE3173R (reversible) (No1)
   12,15,18,21-tetracosatetraenoyl-CoA [endoplasmic reticulum] + NADP+ [endoplasmic reticulum] + 1.4172e-07 prot_Q9BW60 [extracellular] → H+ [endoplasmic reticulum] + NADPH [endoplasmic reticulum] + trans,cis,cis,cis,cis-2,12,15,18,21-tetracosapentaenoyl-CoA [endoplasmic reticulum]
   Genes: ELOVL1

735. RE3176R (reversible) (No1)
   H2O [endoplasmic reticulum] + trans,cis,cis,cis,cis-2,12,15,18,21-tetracosapentaenoyl-CoA [endoplasmic reticulum] + 1.4172e-07 prot_Q9BW60 [extracellular] → 3(S)-hydroxy-tetracosa-12,15,18,21-all-cis-tetraenoyl-CoA [endoplasmic reticulum]
   Genes: ELOVL1

736. RE3175R (reversible) (No1)
   NADP+ [endoplasmic reticulum] + 3(S)-hydroxy-tetracosa-12,15,18,21-all-cis-tetraenoyl-CoA [endoplasmic reticulum] + 1.4172e-07 prot_Q9BW60 [extracellular] → H+ [endoplasmic reticulum] + NADPH [endoplasmic reticulum] + 3-oxo-tetracosa-12,15,18,21-all-cis-tetraenoyl-CoA [endoplasmic reticulum]
   Genes: ELOVL1

737. RE3174R (No2)
   0.00010288 prot_Q9BW60 [extracellular] + pmet_RE3174R [endoplasmic reticulum] → CO2 [endoplasmic reticulum] + CoA [endoplasmic reticulum] + 3-oxo-tetracosa-12,15,18,21-all-cis-tetraenoyl-CoA [endoplasmic reticulum]
   Genes: ELOVL1

738. RE3174R (No3)
   0.00010288 prot_Q9H5J4 [extracellular] + pmet_RE3174R [endoplasmic reticulum] → CO2 [endoplasmic reticulum] + CoA [endoplasmic reticulum] + 3-oxo-tetracosa-12,15,18,21-all-cis-tetraenoyl-CoA [endoplasmic reticulum]
   Genes: ELOVL6

739. RE3169R (reversible) (No1)
   10,13,16,19-docosatetraenoyl-CoA [endoplasmic reticulum] + NADP+ [endoplasmic reticulum] + 1.4172e-07 prot_Q9BW60 [extracellular] → H+ [endoplasmic reticulum] + NADPH [endoplasmic reticulum] + trans,cis,cis,cis,cis-2,10,13,16,19-docosapentaenoyl-CoA [endoplasmic reticulum]
   Genes: ELOVL1

740. RE3172R (reversible) (No1)
   H2O [endoplasmic reticulum] + trans,cis,cis,cis,cis-2,10,13,16,19-docosapentaenoyl-CoA [endoplasmic reticulum] + 1.4172e-07 prot_Q9BW60 [extracellular] → 3(S)-hydroxy-docosa-10,13,16,19-all-cis-tetraenoyl-CoA [endoplasmic reticulum]
   Genes: ELOVL1

741. RE3171R (reversible) (No1)
   NADP+ [endoplasmic reticulum] + 3(S)-hydroxy-docosa-10,13,16,19-all-cis-tetraenoyl-CoA [endoplasmic reticulum] + 1.4172e-07 prot_Q9BW60 [extracellular] → H+ [endoplasmic reticulum] + NADPH [endoplasmic reticulum] + 3-oxo-docosa-10,13,16,19-all-cis-tetraenoyl-CoA [endoplasmic reticulum]
   Genes: ELOVL1

742. RE3170R (No2)
   0.00010288 prot_Q9BW60 [extracellular] + pmet_RE3170R [endoplasmic reticulum] → CO2 [endoplasmic reticulum] + CoA [endoplasmic reticulum] + 3-oxo-docosa-10,13,16,19-all-cis-tetraenoyl-CoA [endoplasmic reticulum]
   Genes: ELOVL1

743. RE3170R (No3)
   0.00010288 prot_Q9H5J4 [extracellular] + pmet_RE3170R [endoplasmic reticulum] → CO2 [endoplasmic reticulum] + CoA [endoplasmic reticulum] + 3-oxo-docosa-10,13,16,19-all-cis-tetraenoyl-CoA [endoplasmic reticulum]
   Genes: ELOVL6

744. RE3106R (reversible) (No1)
   (8Z,11Z,14Z,17Z)-eicosatetraenoyl-CoA [endoplasmic reticulum] + NADP+ [endoplasmic reticulum] + 1.4172e-07 prot_Q9BW60 [extracellular] → H+ [endoplasmic reticulum] + NADPH [endoplasmic reticulum] + eicosa-(2E,8Z,11Z,14Z,17Z)-pentaenoyl-CoA [endoplasmic reticulum]
   Genes: ELOVL1

745. RE3113R (reversible) (No1)
   H2O [endoplasmic reticulum] + eicosa-(2E,8Z,11Z,14Z,17Z)-pentaenoyl-CoA [endoplasmic reticulum] + 1.4172e-07 prot_Q9BW60 [extracellular] → 3(S)-hydroxy-all-cis-8,11,14,17-eicosatetraenoyl-CoA [endoplasmic reticulum]
   Genes: ELOVL1

746. RE3112R (reversible) (No1)
   NADP+ [endoplasmic reticulum] + 3(S)-hydroxy-all-cis-8,11,14,17-eicosatetraenoyl-CoA [endoplasmic reticulum] + 1.4172e-07 prot_Q9BW60 [extracellular] → H+ [endoplasmic reticulum] + NADPH [endoplasmic reticulum] + 3-keto-eicosa-8,11,14,17-all-cis-tetraenoyl-CoA [endoplasmic reticulum]
   Genes: ELOVL1

747. RE3110R (No2)
   0.00010288 prot_Q9BW60 [extracellular] + pmet_RE3110R [endoplasmic reticulum] → CO2 [endoplasmic reticulum] + CoA [endoplasmic reticulum] + 3-keto-eicosa-8,11,14,17-all-cis-tetraenoyl-CoA [endoplasmic reticulum]
   Genes: ELOVL1

748. RE3110R (No3)
   0.00010288 prot_Q9H5J4 [extracellular] + pmet_RE3110R [endoplasmic reticulum] → CO2 [endoplasmic reticulum] + CoA [endoplasmic reticulum] + 3-keto-eicosa-8,11,14,17-all-cis-tetraenoyl-CoA [endoplasmic reticulum]
   Genes: ELOVL6

749. RE3120R (arm)
   (5Z,8Z,11Z,14Z,17Z)-eicosapentaenoyl-CoA + H+ + malonyl-CoA → pmet_RE3120R  (endoplasmic reticulum)
   Genes: ELOVL5 or ELOVL1 or ELOVL6

750. RE3120R (No1)
   0.00010288 prot_Q9NYP7 [extracellular] + pmet_RE3120R [endoplasmic reticulum] → CO2 [endoplasmic reticulum] + CoA [endoplasmic reticulum] + 3-oxo-docosa-7,10,13,16,19-all-cis-pentaenoyl-CoA [endoplasmic reticulum]
   Genes: ELOVL5

751. RE3121R (No1)
   H+ [endoplasmic reticulum] + NADPH [endoplasmic reticulum] + 3-oxo-docosa-7,10,13,16,19-all-cis-pentaenoyl-CoA [endoplasmic reticulum] + 3.8052e-06 prot_Q9BW60 [extracellular] → NADP+ [endoplasmic reticulum] + 3(S)-hydroxy-docosa-7,10,13,16,19-all-cis-pentaenoyl-CoA [endoplasmic reticulum]
   Genes: ELOVL1

752. RE3122R (No1)
   3(S)-hydroxy-docosa-7,10,13,16,19-all-cis-pentaenoyl-CoA [endoplasmic reticulum] + 1.4172e-07 prot_Q9BW60 [extracellular] → H2O [endoplasmic reticulum] + 2-trans-7,10,13,16,19-all-cis-docosahexaenoyl-CoA [endoplasmic reticulum]
   Genes: ELOVL1

753. RE3119R (No1)
   H+ [endoplasmic reticulum] + NADPH [endoplasmic reticulum] + 2-trans-7,10,13,16,19-all-cis-docosahexaenoyl-CoA [endoplasmic reticulum] + 3.8052e-06 prot_Q9BW60 [extracellular] → (7Z,10Z,13Z,16Z,19Z)-docosapentaenoyl-CoA [endoplasmic reticulum] + NADP+ [endoplasmic reticulum]
   Genes: ELOVL1

754. RE3119R (reversible) (No1)
   (7Z,10Z,13Z,16Z,19Z)-docosapentaenoyl-CoA [endoplasmic reticulum] + NADP+ [endoplasmic reticulum] + 1.4172e-07 prot_Q9BW60 [extracellular] → H+ [endoplasmic reticulum] + NADPH [endoplasmic reticulum] + 2-trans-7,10,13,16,19-all-cis-docosahexaenoyl-CoA [endoplasmic reticulum]
   Genes: ELOVL1

755. RE3122R (reversible) (No1)
   H2O [endoplasmic reticulum] + 2-trans-7,10,13,16,19-all-cis-docosahexaenoyl-CoA [endoplasmic reticulum] + 1.4172e-07 prot_Q9BW60 [extracellular] → 3(S)-hydroxy-docosa-7,10,13,16,19-all-cis-pentaenoyl-CoA [endoplasmic reticulum]
   Genes: ELOVL1

756. RE3121R (reversible) (No1)
   NADP+ [endoplasmic reticulum] + 3(S)-hydroxy-docosa-7,10,13,16,19-all-cis-pentaenoyl-CoA [endoplasmic reticulum] + 1.4172e-07 prot_Q9BW60 [extracellular] → H+ [endoplasmic reticulum] + NADPH [endoplasmic reticulum] + 3-oxo-docosa-7,10,13,16,19-all-cis-pentaenoyl-CoA [endoplasmic reticulum]
   Genes: ELOVL1

757. RE3120R (No2)
   0.00010288 prot_Q9BW60 [extracellular] + pmet_RE3120R [endoplasmic reticulum] → CO2 [endoplasmic reticulum] + CoA [endoplasmic reticulum] + 3-oxo-docosa-7,10,13,16,19-all-cis-pentaenoyl-CoA [endoplasmic reticulum]
   Genes: ELOVL1

758. RE3120R (No3)
   0.00010288 prot_Q9H5J4 [extracellular] + pmet_RE3120R [endoplasmic reticulum] → CO2 [endoplasmic reticulum] + CoA [endoplasmic reticulum] + 3-oxo-docosa-7,10,13,16,19-all-cis-pentaenoyl-CoA [endoplasmic reticulum]
   Genes: ELOVL6

759. RE3161R (arm)
   H+ + linoleoyl-CoA + malonyl-CoA → pmet_RE3161R  (endoplasmic reticulum)
   Genes: ELOVL5 or ELOVL1 or ELOVL6

760. RE3161R (No1)
   0.00010288 prot_Q9NYP7 [extracellular] + pmet_RE3161R [endoplasmic reticulum] → CO2 [endoplasmic reticulum] + CoA [endoplasmic reticulum] + 3-oxoeicosa-cis,cis-11,14-dienoyl-CoA [endoplasmic reticulum]
   Genes: ELOVL5

761. RE3162R (No1)
   H+ [endoplasmic reticulum] + NADPH [endoplasmic reticulum] + 3-oxoeicosa-cis,cis-11,14-dienoyl-CoA [endoplasmic reticulum] + 3.8052e-06 prot_Q9BW60 [extracellular] → NADP+ [endoplasmic reticulum] + (3S)-hydroxy-eicosa-cis,cis-11,14-dienoyl-CoA [endoplasmic reticulum]
   Genes: ELOVL1

762. RE3163R (No1)
   (3S)-hydroxy-eicosa-cis,cis-11,14-dienoyl-CoA [endoplasmic reticulum] + 1.4172e-07 prot_Q9BW60 [extracellular] → H2O [endoplasmic reticulum] + trans,cis,cis-2,11,14-eicosatrienoyl-CoA [endoplasmic reticulum]
   Genes: ELOVL1

763. RE3164R (No1)
   H+ [endoplasmic reticulum] + NADPH [endoplasmic reticulum] + trans,cis,cis-2,11,14-eicosatrienoyl-CoA [endoplasmic reticulum] + 3.8052e-06 prot_Q9BW60 [extracellular] → (11Z,14Z)-eicosadienoyl-CoA [endoplasmic reticulum] + NADP+ [endoplasmic reticulum]
   Genes: ELOVL1

764. RE3164R (reversible) (No1)
   (11Z,14Z)-eicosadienoyl-CoA [endoplasmic reticulum] + NADP+ [endoplasmic reticulum] + 1.4172e-07 prot_Q9BW60 [extracellular] → H+ [endoplasmic reticulum] + NADPH [endoplasmic reticulum] + trans,cis,cis-2,11,14-eicosatrienoyl-CoA [endoplasmic reticulum]
   Genes: ELOVL1

765. RE3163R (reversible) (No1)
   H2O [endoplasmic reticulum] + trans,cis,cis-2,11,14-eicosatrienoyl-CoA [endoplasmic reticulum] + 1.4172e-07 prot_Q9BW60 [extracellular] → (3S)-hydroxy-eicosa-cis,cis-11,14-dienoyl-CoA [endoplasmic reticulum]
   Genes: ELOVL1

766. RE3162R (reversible) (No1)
   NADP+ [endoplasmic reticulum] + (3S)-hydroxy-eicosa-cis,cis-11,14-dienoyl-CoA [endoplasmic reticulum] + 1.4172e-07 prot_Q9BW60 [extracellular] → H+ [endoplasmic reticulum] + NADPH [endoplasmic reticulum] + 3-oxoeicosa-cis,cis-11,14-dienoyl-CoA [endoplasmic reticulum]
   Genes: ELOVL1

767. RE3161R (No2)
   0.00010288 prot_Q9BW60 [extracellular] + pmet_RE3161R [endoplasmic reticulum] → CO2 [endoplasmic reticulum] + CoA [endoplasmic reticulum] + 3-oxoeicosa-cis,cis-11,14-dienoyl-CoA [endoplasmic reticulum]
   Genes: ELOVL1

768. RE3161R (No3)
   0.00010288 prot_Q9H5J4 [extracellular] + pmet_RE3161R [endoplasmic reticulum] → CO2 [endoplasmic reticulum] + CoA [endoplasmic reticulum] + 3-oxoeicosa-cis,cis-11,14-dienoyl-CoA [endoplasmic reticulum]
   Genes: ELOVL6

769. RE3165R (arm)
   dihomo-gamma-linolenoyl-CoA + H+ + malonyl-CoA → pmet_RE3165R  (endoplasmic reticulum)
   Genes: ELOVL5 or ELOVL1 or ELOVL6

770. RE3165R (No1)
   0.00010288 prot_Q9NYP7 [extracellular] + pmet_RE3165R [endoplasmic reticulum] → CO2 [endoplasmic reticulum] + CoA [endoplasmic reticulum] + 3-oxo-docosa-cis,cis,cis-10,13,16-trienoyl-CoA [endoplasmic reticulum]
   Genes: ELOVL5

771. RE3166R (No1)
   H+ [endoplasmic reticulum] + NADPH [endoplasmic reticulum] + 3-oxo-docosa-cis,cis,cis-10,13,16-trienoyl-CoA [endoplasmic reticulum] + 3.8052e-06 prot_Q9BW60 [extracellular] → NADP+ [endoplasmic reticulum] + 3(S)-hydroxy-10,13,16-all-cis-docosatrienoyl-CoA [endoplasmic reticulum]
   Genes: ELOVL1

772. RE3167R (No1)
   3(S)-hydroxy-10,13,16-all-cis-docosatrienoyl-CoA [endoplasmic reticulum] + 1.4172e-07 prot_Q9BW60 [extracellular] → H2O [endoplasmic reticulum] + trans,cis,cis,cis-2,10,13,16-docosatetraenoyl-CoA [endoplasmic reticulum]
   Genes: ELOVL1

773. RE3168R (No1)
   H+ [endoplasmic reticulum] + NADPH [endoplasmic reticulum] + trans,cis,cis,cis-2,10,13,16-docosatetraenoyl-CoA [endoplasmic reticulum] + 3.8052e-06 prot_Q9BW60 [extracellular] → 10,13,16-docosatrienoyl-CoA [endoplasmic reticulum] + NADP+ [endoplasmic reticulum]
   Genes: ELOVL1

774. RE3168R (reversible) (No1)
   10,13,16-docosatrienoyl-CoA [endoplasmic reticulum] + NADP+ [endoplasmic reticulum] + 1.4172e-07 prot_Q9BW60 [extracellular] → H+ [endoplasmic reticulum] + NADPH [endoplasmic reticulum] + trans,cis,cis,cis-2,10,13,16-docosatetraenoyl-CoA [endoplasmic reticulum]
   Genes: ELOVL1

775. RE3167R (reversible) (No1)
   H2O [endoplasmic reticulum] + trans,cis,cis,cis-2,10,13,16-docosatetraenoyl-CoA [endoplasmic reticulum] + 1.4172e-07 prot_Q9BW60 [extracellular] → 3(S)-hydroxy-10,13,16-all-cis-docosatrienoyl-CoA [endoplasmic reticulum]
   Genes: ELOVL1

776. RE3166R (reversible) (No1)
   NADP+ [endoplasmic reticulum] + 3(S)-hydroxy-10,13,16-all-cis-docosatrienoyl-CoA [endoplasmic reticulum] + 1.4172e-07 prot_Q9BW60 [extracellular] → H+ [endoplasmic reticulum] + NADPH [endoplasmic reticulum] + 3-oxo-docosa-cis,cis,cis-10,13,16-trienoyl-CoA [endoplasmic reticulum]
   Genes: ELOVL1

777. RE3165R (No2)
   0.00010288 prot_Q9BW60 [extracellular] + pmet_RE3165R [endoplasmic reticulum] → CO2 [endoplasmic reticulum] + CoA [endoplasmic reticulum] + 3-oxo-docosa-cis,cis,cis-10,13,16-trienoyl-CoA [endoplasmic reticulum]
   Genes: ELOVL1

778. RE3165R (No3)
   0.00010288 prot_Q9H5J4 [extracellular] + pmet_RE3165R [endoplasmic reticulum] → CO2 [endoplasmic reticulum] + CoA [endoplasmic reticulum] + 3-oxo-docosa-cis,cis,cis-10,13,16-trienoyl-CoA [endoplasmic reticulum]
   Genes: ELOVL6

779. Absorption Or Uptake of 13-Docosenoic Acid into Cells (arm)
   ATP [cytosol] + cis-erucic acid [extracellular] + CoA [cytosol] → pmet_DOCO13EFATP [cytosol]
   Genes: SLC27A5 or SLC27A1 or SLC27A2 or SLC27A3 or SLC27A4

780. Absorption Or Uptake of 13-Docosenoic Acid into Cells (No1)
   0.00017815 prot_Q9Y2P5 [extracellular] + pmet_DOCO13EFATP [cytosol] → AMP [cytosol] + PPi [cytosol] + 13-Docosenoyl Coenzyme A [cytosol]
   Genes: SLC27A5

781. Absorption Or Uptake of 13-Docosenoic Acid into Cells (No2)
   4.6296e-05 prot_Q6PCB7 [extracellular] + pmet_DOCO13EFATP [cytosol] → AMP [cytosol] + PPi [cytosol] + 13-Docosenoyl Coenzyme A [cytosol]
   Genes: SLC27A1

782. Absorption Or Uptake of 13-Docosenoic Acid into Cells (No3)
   0.0095785 prot_O14975 [extracellular] + pmet_DOCO13EFATP [cytosol] → AMP [cytosol] + PPi [cytosol] + 13-Docosenoyl Coenzyme A [cytosol]
   Genes: SLC27A2

783. Absorption Or Uptake of 13-Docosenoic Acid into Cells (No4)
   4.6296e-05 prot_Q5K4L6 [extracellular] + pmet_DOCO13EFATP [cytosol] → AMP [cytosol] + PPi [cytosol] + 13-Docosenoyl Coenzyme A [cytosol]
   Genes: SLC27A3

784. Absorption Or Uptake of 13-Docosenoic Acid into Cells (No5)
   4.6296e-05 prot_Q6P1M0 [extracellular] + pmet_DOCO13EFATP [cytosol] → AMP [cytosol] + PPi [cytosol] + 13-Docosenoyl Coenzyme A [cytosol]
   Genes: SLC27A4

785. Fatty Acid Beta Oxidation (C10:1->C8:0), Peroxisomal (No1)
   (2E)-decenoyl-CoA [peroxisome] + CoA [peroxisome] + H2O [peroxisome] + NAD+ [peroxisome] + 1.5288e-07 prot_Q08426 [extracellular] + 1.5288e-07 prot_P09110 [extracellular] + 1.5288e-07 prot_P51659 [extracellular] → acetyl-CoA [peroxisome] + H+ [peroxisome] + NADH [peroxisome] + octanoyl-CoA [peroxisome]
   Genes: ACAA1 and EHHADH and HSD17B4

786. Fatty Acid Beta Xoidation (C12:1->C10), Peroxisomal (No1)
   (2E)-dodecenoyl-CoA [peroxisome] + CoA [peroxisome] + H2O [peroxisome] + NAD+ [peroxisome] + 1.5288e-07 prot_Q08426 [extracellular] + 1.5288e-07 prot_P09110 [extracellular] + 1.5288e-07 prot_P51659 [extracellular] → acetyl-CoA [peroxisome] + decanoyl-CoA [peroxisome] + H+ [peroxisome] + NADH [peroxisome]
   Genes: ACAA1 and EHHADH and HSD17B4

787. Fatty Acid Alpha Oxidation (2-Hydroxyphytanoyl Coenzyme A) (NADP), Peroxisomal (No1)
   2-hydroxyphytanoyl-CoA [peroxisome] + H2O [peroxisome] + NADP+ [peroxisome] + 7.4873e-05 prot_P51648 [extracellular] + 7.4873e-05 prot_Q9UJ83 [extracellular] → formyl-CoA [peroxisome] + 2 H+ [peroxisome] + NADPH [peroxisome] + pristanic acid [peroxisome]
   Genes: ALDH3A2 and HACL1

788. RE3072X (reversible) (No1)
   2(S)-pristanal [peroxisome] + formyl-CoA [peroxisome] + 2.0576e-06 prot_Q9UJ83 [extracellular] → 3(S)-2-Hydroxyphytanoyl Coenzyme A [peroxisome]
   Genes: HACL1

789. RE3072X (No1)
   3(S)-2-Hydroxyphytanoyl Coenzyme A [peroxisome] + 2.0576e-06 prot_Q9UJ83 [extracellular] → 2(S)-pristanal [peroxisome] + formyl-CoA [peroxisome]
   Genes: HACL1

790. Long-Chain-Fatty-Acid- Coenzyme A Ligase (arm)
   ATP + CoA + pristanic acid → pmet_RE3074X  (peroxisome)
   Genes: ACSL4 or ACSL3 or SLC27A2 or ACSL1 or ACSL5

791. Long-Chain-Fatty-Acid- Coenzyme A Ligase (No1)
   0.0095785 prot_O60488 [extracellular] + pmet_RE3074X [peroxisome] → (2S)-pristanoyl-CoA [peroxisome] + AMP [peroxisome] + PPi [peroxisome]
   Genes: ACSL4

792. Long-Chain-Fatty-Acid- Coenzyme A Ligase (reversible) (arm)
   (2S)-pristanoyl-CoA + AMP + PPi → pmet_RE3074X_REV  (peroxisome)
   Genes: ACSL4 or ACSL3 or SLC27A2 or ACSL1 or ACSL5

793. Long-Chain-Fatty-Acid- Coenzyme A Ligase (reversible) (No1)
   0.00023148 prot_O60488 [extracellular] + pmet_RE3074X_REV [peroxisome] → ATP [peroxisome] + CoA [peroxisome] + pristanic acid [peroxisome]
   Genes: ACSL4

794. Fatty Acid Activation (C15), Peroxisomal (No1)
   ATP [peroxisome] + CoA [peroxisome] + pristanic acid [peroxisome] + 0.0095785 prot_O14975 [extracellular] → AMP [peroxisome] + PPi [peroxisome] + Pristanoyl Coenzyme A [peroxisome]
   Genes: SLC27A2

795. Peroxisomal Lumped Long Chain Fatty Acid Oxidation (No1)
   3 CoA [peroxisome] + 3 H2O [peroxisome] + 3 NAD+ [peroxisome] + 2 O2 [peroxisome] + Pristanoyl Coenzyme A [peroxisome] + 4.5863e-07 prot_O15254 [extracellular] + 4.5863e-07 prot_Q08426 [extracellular] + 4.5863e-07 prot_P09110 [extracellular] + 4.5863e-07 prot_P51659 [extracellular] → acetyl-CoA [peroxisome] + 3 H+ [peroxisome] + 2 H2O2 [peroxisome] + 3 NADH [peroxisome] + 2 propanoyl-CoA [peroxisome] + 4,8 Dimethylnonanoyl Coenzyme A [peroxisome]
   Genes: ACAA1 and ACOX3 and EHHADH and HSD17B4

796. Peroxisomal Acyl Coenzyme A Thioesterase (No1)
   H2O [peroxisome] + Pristanoyl Coenzyme A [peroxisome] + 8.4175e-07 prot_P49753 [extracellular] → CoA [peroxisome] + H+ [peroxisome] + pristanic acid [peroxisome]
   Genes: ACOT2

797. Fatty Acid Beta Oxidation (C15Br->C13Br), Peroxisomal (No1)
   CoA [peroxisome] + H2O [peroxisome] + NAD+ [peroxisome] + O2 [peroxisome] + Pristanoyl Coenzyme A [peroxisome] + 1.5288e-07 prot_O15254 [extracellular] + 1.5288e-07 prot_Q08426 [extracellular] + 1.5288e-07 prot_P09110 [extracellular] + 1.5288e-07 prot_P51659 [extracellular] → 4,8,12-trimethyltridecanoyl-CoA [peroxisome] + H+ [peroxisome] + H2O2 [peroxisome] + NADH [peroxisome] + propanoyl-CoA [peroxisome]
   Genes: ACAA1 and ACOX3 and EHHADH and HSD17B4

798. Fatty Acid Beta Oxidation (C13Br->C11Br), Peroxisomal (No1)
   4,8,12-trimethyltridecanoyl-CoA [peroxisome] + CoA [peroxisome] + H2O [peroxisome] + NAD+ [peroxisome] + O2 [peroxisome] + 1.5288e-07 prot_O15254 [extracellular] + 1.5288e-07 prot_Q08426 [extracellular] + 1.5288e-07 prot_P09110 [extracellular] + 1.5288e-07 prot_P51659 [extracellular] → acetyl-CoA [peroxisome] + H+ [peroxisome] + H2O2 [peroxisome] + NADH [peroxisome] + 2,6,10-Trimethyl Undecanoyl Coenzyme A [peroxisome]
   Genes: ACAA1 and ACOX3 and EHHADH and HSD17B4

799. Fatty Acid Beta Oxidation (C11Br->C9Br), Peroxisomal (No1)
   CoA [peroxisome] + H+ [peroxisome] + H2O [peroxisome] + NAD+ [peroxisome] + O2 [peroxisome] + 2,6,10-Trimethyl Undecanoyl Coenzyme A [peroxisome] + 1.5288e-07 prot_O15254 [extracellular] + 1.5288e-07 prot_Q08426 [extracellular] + 1.5288e-07 prot_P09110 [extracellular] + 1.5288e-07 prot_P51659 [extracellular] → H2O2 [peroxisome] + NADH [peroxisome] + propanoyl-CoA [peroxisome] + 4,8 Dimethylnonanoyl Coenzyme A [peroxisome]
   Genes: ACAA1 and ACOX3 and EHHADH and HSD17B4

800. Long-Chain-Fatty-Acid- Coenzyme A Ligase (reversible) (No2)
   0.00023148 prot_O95573 [extracellular] + pmet_RE3074X_REV [peroxisome] → ATP [peroxisome] + CoA [peroxisome] + pristanic acid [peroxisome]
   Genes: ACSL3

801. Long-Chain-Fatty-Acid- Coenzyme A Ligase (reversible) (No3)
   0.00023148 prot_O14975 [extracellular] + pmet_RE3074X_REV [peroxisome] → ATP [peroxisome] + CoA [peroxisome] + pristanic acid [peroxisome]
   Genes: SLC27A2

802. Long-Chain-Fatty-Acid- Coenzyme A Ligase (reversible) (No4)
   0.00023148 prot_P33121 [extracellular] + pmet_RE3074X_REV [peroxisome] → ATP [peroxisome] + CoA [peroxisome] + pristanic acid [peroxisome]
   Genes: ACSL1

803. Long-Chain-Fatty-Acid- Coenzyme A Ligase (reversible) (No5)
   0.00023148 prot_Q9ULC5 [extracellular] + pmet_RE3074X_REV [peroxisome] → ATP [peroxisome] + CoA [peroxisome] + pristanic acid [peroxisome]
   Genes: ACSL5

804. Long-Chain-Fatty-Acid- Coenzyme A Ligase (No2)
   0.0095785 prot_O95573 [extracellular] + pmet_RE3074X [peroxisome] → (2S)-pristanoyl-CoA [peroxisome] + AMP [peroxisome] + PPi [peroxisome]
   Genes: ACSL3

805. Long-Chain-Fatty-Acid- Coenzyme A Ligase (No3)
   0.0095785 prot_O14975 [extracellular] + pmet_RE3074X [peroxisome] → (2S)-pristanoyl-CoA [peroxisome] + AMP [peroxisome] + PPi [peroxisome]
   Genes: SLC27A2

806. Long-Chain-Fatty-Acid- Coenzyme A Ligase (No4)
   0.0095785 prot_P33121 [extracellular] + pmet_RE3074X [peroxisome] → (2S)-pristanoyl-CoA [peroxisome] + AMP [peroxisome] + PPi [peroxisome]
   Genes: ACSL1

807. Long-Chain-Fatty-Acid- Coenzyme A Ligase (No5)
   0.0095785 prot_Q9ULC5 [extracellular] + pmet_RE3074X [peroxisome] → (2S)-pristanoyl-CoA [peroxisome] + AMP [peroxisome] + PPi [peroxisome]
   Genes: ACSL5

808. Fatty Acid Alpha Oxidation (2-Hydroxyphytanoyl Coenzyme A) (NAD), Peroxisomal (No1)
   2-hydroxyphytanoyl-CoA [peroxisome] + H2O [peroxisome] + NAD+ [peroxisome] + 7.9365e-05 prot_P51648 [extracellular] + 7.9365e-05 prot_Q9UJ83 [extracellular] → formyl-CoA [peroxisome] + 2 H+ [peroxisome] + NADH [peroxisome] + pristanic acid [peroxisome]
   Genes: ALDH3A2 and HACL1

809. Fatty Acid Beta Oxidation (C17->C15), Mitochondrial (No1)
   CoA [mitochondria] + FAD [mitochondria] + H2O [mitochondria] + heptadecanoyl-CoA [mitochondria] + NAD+ [mitochondria] + 6.825e-06 prot_P49748 [extracellular] + 6.825e-06 prot_P40939 [extracellular] + 6.825e-06 prot_P55084 [extracellular] → acetyl-CoA [mitochondria] + FADH2 [mitochondria] + H+ [mitochondria] + NADH [mitochondria] + pentadecanoyl-CoA [mitochondria]
   Genes: ACADVL and HADHA and HADHB

810. Beta Oxidation of Long Chain Fatty Acid (Odd Chain) (arm)
   6 CoA + 6 FAD + 6 H2O + 6 NAD+ + pentadecanoyl-CoA → pmet_FAOXC150m  (mitochondria)
   Genes: ACADM or ACADS

811. Beta Oxidation of Long Chain Fatty Acid (Odd Chain) (No1)
   1.4468e-05 prot_P11310 [extracellular] + pmet_FAOXC150m [mitochondria] → 6 acetyl-CoA [mitochondria] + 6 FADH2 [mitochondria] + 6 H+ [mitochondria] + 6 NADH [mitochondria] + propanoyl-CoA [mitochondria]
   Genes: ACADM

812. Beta Oxidation of Long Chain Fatty Acid (Odd Chain) (No2)
   6.825e-06 prot_P16219 [extracellular] + pmet_FAOXC150m [mitochondria] → 6 acetyl-CoA [mitochondria] + 6 FADH2 [mitochondria] + 6 H+ [mitochondria] + 6 NADH [mitochondria] + propanoyl-CoA [mitochondria]
   Genes: ACADS

813. Fatty Acid Beta Oxidation (C15->C13), Mitochondrial (No1)
   CoA [mitochondria] + FAD [mitochondria] + H2O [mitochondria] + NAD+ [mitochondria] + pentadecanoyl-CoA [mitochondria] + 6.825e-06 prot_P49748 [extracellular] + 6.825e-06 prot_P40939 [extracellular] + 6.825e-06 prot_P55084 [extracellular] → acetyl-CoA [mitochondria] + FADH2 [mitochondria] + H+ [mitochondria] + NADH [mitochondria] + Tridecanoyl Coenzyme A [mitochondria]
   Genes: ACADVL and HADHA and HADHB

814. Fatty Acid Beta Oxidation (C13->C11), Mitochondrial (No1)
   CoA [mitochondria] + FAD [mitochondria] + H2O [mitochondria] + NAD+ [mitochondria] + Tridecanoyl Coenzyme A [mitochondria] + 6.825e-06 prot_P49748 [extracellular] + 6.825e-06 prot_P40939 [extracellular] + 6.825e-06 prot_P55084 [extracellular] → acetyl-CoA [mitochondria] + FADH2 [mitochondria] + H+ [mitochondria] + NADH [mitochondria] + Undecanoyl Coenzyme A [mitochondria]
   Genes: ACADVL and HADHA and HADHB

815. Fatty Acid Beta Oxidation (C11->C9), Mitochondrial (No1)
   CoA [mitochondria] + FAD [mitochondria] + H2O [mitochondria] + NAD+ [mitochondria] + Undecanoyl Coenzyme A [mitochondria] + 1.5288e-07 prot_P11310 [extracellular] + 1.5288e-07 prot_P30084 [extracellular] + 1.5288e-07 prot_Q16836 [extracellular] + 1.5288e-07 prot_P42765 [extracellular] → acetyl-CoA [mitochondria] + FADH2 [mitochondria] + H+ [mitochondria] + NADH [mitochondria] + Nonanoyl Coenzyme A [mitochondria]
   Genes: ACADM and ECHS1 and HADH and ACAA2

816. Fatty Acid Beta Oxidation (C9->C7), Mitochondrial (No1)
   CoA [mitochondria] + FAD [mitochondria] + H2O [mitochondria] + NAD+ [mitochondria] + Nonanoyl Coenzyme A [mitochondria] + 1.5288e-07 prot_P11310 [extracellular] + 1.5288e-07 prot_P30084 [extracellular] + 1.5288e-07 prot_Q16836 [extracellular] + 1.5288e-07 prot_P42765 [extracellular] → acetyl-CoA [mitochondria] + FADH2 [mitochondria] + H+ [mitochondria] + NADH [mitochondria] + Heptanoyl Coenzyme A [mitochondria]
   Genes: ACADM and ECHS1 and HADH and ACAA2

817. Fatty Acid Beta Oxidation (C7->C5), Mitochondrial (No1)
   CoA [mitochondria] + FAD [mitochondria] + H2O [mitochondria] + NAD+ [mitochondria] + Heptanoyl Coenzyme A [mitochondria] + 1.5288e-07 prot_P11310 [extracellular] + 1.5288e-07 prot_P30084 [extracellular] + 1.5288e-07 prot_Q16836 [extracellular] + 1.5288e-07 prot_P42765 [extracellular] → acetyl-CoA [mitochondria] + FADH2 [mitochondria] + H+ [mitochondria] + NADH [mitochondria] + Pentanoyl Coenzyme A [mitochondria]
   Genes: ACADM and ECHS1 and HADH and ACAA2

818. Fatty Acid Beta Oxidation (C5->C3), Mitochondrial (No1)
   CoA [mitochondria] + FAD [mitochondria] + H2O [mitochondria] + NAD+ [mitochondria] + Pentanoyl Coenzyme A [mitochondria] + 1.5288e-07 prot_P16219 [extracellular] + 1.5288e-07 prot_P30084 [extracellular] + 1.5288e-07 prot_Q16836 [extracellular] + 1.5288e-07 prot_P42765 [extracellular] → acetyl-CoA [mitochondria] + FADH2 [mitochondria] + H+ [mitochondria] + NADH [mitochondria] + propanoyl-CoA [mitochondria]
   Genes: ACADS and ECHS1 and HADH and ACAA2

819. Fatty Acid Beta Oxidation (C18:2->C16:2), Mitochondrial (No1)
   CoA [mitochondria] + FAD [mitochondria] + H2O [mitochondria] + linoleoyl-CoA [mitochondria] + NAD+ [mitochondria] + 6.825e-06 prot_P49748 [extracellular] + 6.825e-06 prot_P40939 [extracellular] + 6.825e-06 prot_P55084 [extracellular] → acetyl-CoA [mitochondria] + FADH2 [mitochondria] + H+ [mitochondria] + NADH [mitochondria] + 7,10-Hexadecadienoyl Coenzyme A [mitochondria]
   Genes: ACADVL and HADHA and HADHB

820. Fatty Acid Beta Oxidation (C16:2->C14:2), Mitochondrial (No1)
   CoA [mitochondria] + FAD [mitochondria] + H2O [mitochondria] + NAD+ [mitochondria] + 7,10-Hexadecadienoyl Coenzyme A [mitochondria] + 6.825e-06 prot_P49748 [extracellular] + 6.825e-06 prot_P40939 [extracellular] + 6.825e-06 prot_P55084 [extracellular] → acetyl-CoA [mitochondria] + FADH2 [mitochondria] + H+ [mitochondria] + NADH [mitochondria] + 5,8-Tetradecadienoyl Coenzyme A [mitochondria]
   Genes: ACADVL and HADHA and HADHB

821. Fatty Acid Beta Oxidation (C18:2->C18:2Oh), Mitochondrial (No1)
   FAD [mitochondria] + H2O [mitochondria] + linoleoyl-CoA [mitochondria] + 2.3837e-06 prot_P49748 [extracellular] + 2.3837e-06 prot_P40939 [extracellular] → FADH2 [mitochondria] + 3-Hydroxyoctadecadienoyl Coenzyme A [mitochondria]
   Genes: ACADVL and HADHA

822. Fatty Acid Beta Oxidation (C22:5->C22:6), Mitochondrial (No1)
   (4Z,7Z,10Z,13Z,16Z)-docosapentaenoyl-CoA [mitochondria] + FAD [mitochondria] + 6.825e-06 prot_P49748 [extracellular] → FADH2 [mitochondria] + 2,4,7,10,13,16-Docosahexenoyl Coenzyme A [mitochondria]
   Genes: ACADVL

823. Fatty Acid Beta Oxidation (C22:6->C22:5), Mitochondrial (No1)
   H+ [mitochondria] + NADPH [mitochondria] + 2,4,7,10,13,16-Docosahexenoyl Coenzyme A [mitochondria] + 2.924e-05 prot_Q16698 [extracellular] → NADP+ [mitochondria] + 3,7,10,13,16-Docosapentenoyl Coenzyme A [mitochondria]
   Genes: DECR1

824. Isomerization (C22:5), Mitochondrial (No1)
   3,7,10,13,16-Docosapentenoyl Coenzyme A [mitochondria] + 1.0175e-05 prot_P42126 [extracellular] → 2,7,10,13,16-Docosapentenoyl Coenzyme A [mitochondria]
   Genes: ECI1

825. Fatty Acid Beta Oxidation (C22:5->C20:4), Mitochondrial (No1)
   CoA [mitochondria] + H2O [mitochondria] + NAD+ [mitochondria] + 2,7,10,13,16-Docosapentenoyl Coenzyme A [mitochondria] + 1.8769e-05 prot_P40939 [extracellular] + 1.8769e-05 prot_P55084 [extracellular] → acetyl-CoA [mitochondria] + H+ [mitochondria] + NADH [mitochondria] + 5,8,11,14-Eicosatetraenoyl Coenzyme A [mitochondria]
   Genes: HADHA and HADHB

826. Fatty Acid Beta Oxidation (C20:4->C18:4), Mitochondrial (No1)
   CoA [mitochondria] + FAD [mitochondria] + H2O [mitochondria] + NAD+ [mitochondria] + 5,8,11,14-Eicosatetraenoyl Coenzyme A [mitochondria] + 6.825e-06 prot_P49748 [extracellular] + 6.825e-06 prot_P40939 [extracellular] + 6.825e-06 prot_P55084 [extracellular] → acetyl-CoA [mitochondria] + FADH2 [mitochondria] + H+ [mitochondria] + NADH [mitochondria] + 3,6,9,12-Octadecatetraenoyl Coenzyme A [mitochondria]
   Genes: ACADVL and HADHA and HADHB

827. Isomerization of (C18:4), Mitochondrial (No1)
   3,6,9,12-Octadecatetraenoyl Coenzyme A [mitochondria] + 1.0175e-05 prot_P42126 [extracellular] → 2,6,9,12-Octadecatetraenoyl Coenzyme A [mitochondria]
   Genes: ECI1

828. Fatty Acid Beta Oxidation (C18:4->C16:3), Mitochondrial (No1)
   CoA [mitochondria] + H2O [mitochondria] + NAD+ [mitochondria] + 2,6,9,12-Octadecatetraenoyl Coenzyme A [mitochondria] + 1.8769e-05 prot_P40939 [extracellular] + 1.8769e-05 prot_P55084 [extracellular] → acetyl-CoA [mitochondria] + H+ [mitochondria] + NADH [mitochondria] + 4,7,10-Hexadecatrienoyl Coenzyme A [mitochondria]
   Genes: HADHA and HADHB

Subsystem: Fatty acid oxidation